Pathway: Metabolic pathways - Helicobacter bizzozeronii (part 1 of 4)
KEGG pathway hbi01100
Organism: Helicobacter bizzozeronii (Prokaryotes > Bacteria > Campylobacterota > Helicobacter)
Projected from a reference pathway through KEGG orthologs, so not all of it need apply to this organism.
Class: Pathway map

## Lysine biosynthesis, succinyl-DAP pathway, aspartate => lysine (module M00016, complete in this genome)
1. L-Aspartate <=> 4-Phospho-L-aspartate. ATP + L-Aspartate <=> ADP + 4-Phospho-L-aspartate (R00480, EC 2.7.2.4). Catalysed by aspartate kinase: HBZC1_13840.
2. 4-Phospho-L-aspartate <=> L-Aspartate 4-semialdehyde. L-Aspartate 4-semialdehyde + Orthophosphate + NADP+ <=> 4-Phospho-L-aspartate + NADPH + H+ (R02291, EC 1.2.1.11). Catalysed by aspartate-semialdehyde dehydrogenase: HBZC1_06940.
3. L-Aspartate 4-semialdehyde <=> (2S,4S)-4-Hydroxy-2,3,4,5-tetrahydrodipicolinate. L-Aspartate 4-semialdehyde + Pyruvate <=> (2S,4S)-4-Hydroxy-2,3,4,5-tetrahydrodipicolinate + H2O (R10147, EC 4.3.3.7). Catalysed by 4-hydroxy-tetrahydrodipicolinate synthase: HBZC1_04440.
4. (2S,4S)-4-Hydroxy-2,3,4,5-tetrahydrodipicolinate <=> 2,3,4,5-Tetrahydrodipicolinate. 2,3,4,5-Tetrahydrodipicolinate + NAD+ + H2O <=> (2S,4S)-4-Hydroxy-2,3,4,5-tetrahydrodipicolinate + NADH + H+ (R04198, EC 1.17.1.8). Catalysed by 4-hydroxy-tetrahydrodipicolinate reductase: HBZC1_16300. Alternatively: 2,3,4,5-Tetrahydrodipicolinate + NADP+ + H2O <=> (2S,4S)-4-Hydroxy-2,3,4,5-tetrahydrodipicolinate + NADPH + H+ (R04199, EC 1.17.1.8). Catalysed by 4-hydroxy-tetrahydrodipicolinate reductase: HBZC1_16300.
5. 2,3,4,5-Tetrahydrodipicolinate <=> N-Succinyl-2-L-amino-6-oxoheptanedioate. Succinyl-CoA + 2,3,4,5-Tetrahydrodipicolinate + H2O <=> CoA + N-Succinyl-2-L-amino-6-oxoheptanedioate (R04365, EC 2.3.1.117). Catalysed by 2,3,4,5-tetrahydropyridine-2,6-dicarboxylate N-succinyltransferase: HBZC1_09710.
6. N-Succinyl-2-L-amino-6-oxoheptanedioate <=> N-Succinyl-LL-2,6-diaminoheptanedioate. N-Succinyl-LL-2,6-diaminoheptanedioate + 2-Oxoglutarate <=> N-Succinyl-2-L-amino-6-oxoheptanedioate + L-Glutamate (R04475, EC 2.6.1.17). Catalysed by N-succinyldiaminopimelate aminotransferase: HBZC1_16180.
7. N-Succinyl-LL-2,6-diaminoheptanedioate <=> LL-2,6-Diaminoheptanedioate. N-Succinyl-LL-2,6-diaminoheptanedioate + H2O <=> Succinate + LL-2,6-Diaminoheptanedioate (R02734, EC 3.5.1.18). Catalysed by succinyl-diaminopimelate desuccinylase: HBZC1_10830.
8. LL-2,6-Diaminoheptanedioate <=> meso-2,6-Diaminoheptanedioate (R02735, EC 5.1.1.7). Catalysed by diaminopimelate epimerase: HBZC1_02860.
9. meso-2,6-Diaminoheptanedioate <=> L-Lysine. meso-2,6-Diaminoheptanedioate <=> L-Lysine + CO2 (R00451, EC 4.1.1.20). Catalysed by diaminopimelate decarboxylase: HBZC1_18700.

## Heme biosynthesis, plants and bacteria, glutamate => heme (module M00121, complete in this genome)
1. L-Glutamate <=> L-Glutamyl-tRNA(Glu). tRNA(Glu) + L-Glutamate + ATP <=> L-Glutamyl-tRNA(Glu) + Diphosphate + AMP (R05578, EC 6.1.1.17). Catalysed by glutamyl-tRNA synthetase: HBZC1_05140, HBZC1_11750, HBZC1_11760.
2. L-Glutamyl-tRNA(Glu) <=> (S)-4-Amino-5-oxopentanoate. L-Glutamyl-tRNA(Glu) + NADPH + H+ <=> (S)-4-Amino-5-oxopentanoate + tRNA(Glu) + NADP+ (R04109, EC 1.2.1.70). Catalysed by glutamyl-tRNA reductase: HBZC1_08920.
3. (S)-4-Amino-5-oxopentanoate <=> 5-Aminolevulinate. 5-Aminolevulinate <=> (S)-4-Amino-5-oxopentanoate (R02272, EC 5.4.3.8). Catalysed by glutamate-1-semialdehyde 2,1-aminomutase: HBZC1_07530.
4. 5-Aminolevulinate <=> Porphobilinogen. 2 5-Aminolevulinate <=> Porphobilinogen + 2 H2O (R00036, EC 4.2.1.24). Catalysed by porphobilinogen synthase: HBZC1_05570.
5. Porphobilinogen <=> Hydroxymethylbilane. 4 Porphobilinogen + H2O <=> Hydroxymethylbilane + 4 Ammonia (R00084, EC 2.5.1.61). Catalysed by hydroxymethylbilane synthase: HBZC1_08950.
6. Hydroxymethylbilane <=> Uroporphyrinogen III. Hydroxymethylbilane <=> Uroporphyrinogen III + H2O (R03165, EC 4.2.1.75). Catalysed by uroporphyrinogen-III synthase: HBZC1_01740.
7. Uroporphyrinogen III <=> Coproporphyrinogen III. Uroporphyrinogen III <=> Coproporphyrinogen III + 4 CO2 (R03197, EC 4.1.1.37). Catalysed by uroporphyrinogen decarboxylase: HBZC1_03020.
8. Coproporphyrinogen III <=> Protoporphyrinogen IX. Coproporphyrinogen III + 2 S-Adenosyl-L-methionine <=> Protoporphyrinogen IX + 2 CO2 + 2 L-Methionine + 2 5'-Deoxyadenosine (R06895, EC 1.3.98.3). Catalysed by oxygen-independent coproporphyrinogen III oxidase: HBZC1_05870.
9. Protoporphyrinogen IX <=> Protoporphyrin. Protoporphyrinogen IX + 3 Acceptor <=> Protoporphyrin + 3 Reduced acceptor (R12605, EC 1.3.99.-). Catalysed by protoporphyrinogen IX oxidase: HBZC1_13670.
10. Protoporphyrin <=> Heme. Protoporphyrin + Fe2+ <=> Heme + 2 H+ (R00310, EC 4.98.1.1). Catalysed by protoporphyrin/coproporphyrin ferrochelatase: HBZC1_12970.

## Deoxyribonucleotide biosynthesis, ADP/GDP/CDP/UDP => dATP/dGTP/dCTP/dUTP (module M00053, complete in this genome)
1. ADP <=> dADP. dADP + Thioredoxin disulfide + H2O <=> Thioredoxin + ADP (R02017, EC 1.17.4.1). Catalysed by ribonucleoside-diphosphate reductase alpha chain: HBZC1_18480; ribonucleoside-diphosphate reductase beta chain: HBZC1_15600.
2. dADP <=> dATP. ATP + dADP <=> ADP + dATP (R01137, EC 2.7.4.6). Catalysed by nucleoside-diphosphate kinase: HBZC1_12430.
3. New starting compound: GDP <=> dGDP. dGDP + Thioredoxin disulfide + H2O <=> GDP + Thioredoxin (R02019, EC 1.17.4.1). Catalysed by ribonucleoside-diphosphate reductase alpha chain: HBZC1_18480; ribonucleoside-diphosphate reductase beta chain: HBZC1_15600.
4. dGDP <=> dGTP. ATP + dGDP <=> ADP + dGTP (R01857, EC 2.7.4.6). Catalysed by nucleoside-diphosphate kinase: HBZC1_12430.
5. New starting compound: CDP <=> dCDP. dCDP + Thioredoxin disulfide + H2O <=> Thioredoxin + CDP (R02024, EC 1.17.4.1). Catalysed by ribonucleoside-diphosphate reductase alpha chain: HBZC1_18480; ribonucleoside-diphosphate reductase beta chain: HBZC1_15600.
6. dCDP <=> dCTP. ATP + dCDP <=> ADP + dCTP (R02326, EC 2.7.4.6). Catalysed by nucleoside-diphosphate kinase: HBZC1_12430.
7. New starting compound: UDP <=> dUDP. dUDP + Thioredoxin disulfide + H2O <=> Thioredoxin + UDP (R02018, EC 1.17.4.1). Catalysed by ribonucleoside-diphosphate reductase alpha chain: HBZC1_18480; ribonucleoside-diphosphate reductase beta chain: HBZC1_15600.
8. dUDP <=> dUTP. ATP + dUDP <=> ADP + dUTP (R02331, EC 2.7.4.6). Catalysed by nucleoside-diphosphate kinase: HBZC1_12430.

## PreQ1 biosynthesis, GTP => 7-Aminomethyl-7-deazaguanine (module M00988, complete in this genome)
1. GTP <=> Formamidopyrimidine nucleoside triphosphate. GTP + H2O <=> Formamidopyrimidine nucleoside triphosphate (R00428, EC 3.5.4.16). Catalysed by GTP cyclohydrolase IA: HBZC1_03110; GTP cyclohydrolase I: HBZC1_02360.
2. Formamidopyrimidine nucleoside triphosphate <=> 2,5-Diaminopyrimidine nucleoside triphosphate. Formamidopyrimidine nucleoside triphosphate + H2O <=> 2,5-Diaminopyrimidine nucleoside triphosphate + Formate (R05046, EC 3.5.4.16). Catalysed by GTP cyclohydrolase IA: HBZC1_03110; GTP cyclohydrolase I: HBZC1_02360.
3. 2,5-Diaminopyrimidine nucleoside triphosphate <=> 2,5-Diamino-6-(5'-triphosphoryl-3',4'-trihydroxy-2'-oxopentyl)-amino-4-oxopyrimidine (R05048, EC 3.5.4.16). Catalysed by GTP cyclohydrolase IA: HBZC1_03110; GTP cyclohydrolase I: HBZC1_02360.
4. 2,5-Diamino-6-(5'-triphosphoryl-3',4'-trihydroxy-2'-oxopentyl)-amino-4-oxopyrimidine <=> 7,8-Dihydroneopterin 3'-triphosphate. 7,8-Dihydroneopterin 3'-triphosphate + H2O <=> 2,5-Diamino-6-(5'-triphosphoryl-3',4'-trihydroxy-2'-oxopentyl)-amino-4-oxopyrimidine (R04639, EC 3.5.4.16). Catalysed by GTP cyclohydrolase IA: HBZC1_03110; GTP cyclohydrolase I: HBZC1_02360.
5. 7,8-Dihydroneopterin 3'-triphosphate <=> 6-Carboxy-5,6,7,8-tetrahydropterin. 7,8-Dihydroneopterin 3'-triphosphate + H2O <=> 6-Carboxy-5,6,7,8-tetrahydropterin + Acetaldehyde + Triphosphate (R09959, EC 4.1.2.50). Catalysed by 6-pyruvoyltetrahydropterin/6-carboxytetrahydropterin synthase: HBZC1_05340.
6. 6-Carboxy-5,6,7,8-tetrahydropterin <=> 7-Carboxy-7-carbaguanine. 6-Carboxy-5,6,7,8-tetrahydropterin <=> 7-Carboxy-7-carbaguanine + Ammonia (R10002, EC 4.3.99.3). Catalysed by 7-carboxy-7-deazaguanine synthase: HBZC1_05350.
7. 7-Carboxy-7-carbaguanine <=> 7-Cyano-7-carbaguanine. 2 ATP + Ammonia + 7-Carboxy-7-carbaguanine <=> 2 AMP + 2 Diphosphate + 7-Cyano-7-carbaguanine (R09978, EC 6.3.4.20). Catalysed by 7-cyano-7-deazaguanine synthase: HBZC1_05090.
8. 7-Cyano-7-carbaguanine <=> 7-Aminomethyl-7-carbaguanine. 7-Aminomethyl-7-carbaguanine + 2 NADP+ <=> 7-Cyano-7-carbaguanine + 2 NADPH + 2 H+ (R07605, EC 1.7.1.13). Catalysed by 7-cyano-7-deazaguanine reductase: HBZC1_05770.

## Shikimate pathway, phosphoenolpyruvate + erythrose-4P => chorismate (module M00022, complete in this genome)
1. Phosphoenolpyruvate + D-Erythrose 4-phosphate <=> 2-Dehydro-3-deoxy-D-arabino-heptonate 7-phosphate. Phosphoenolpyruvate + D-Erythrose 4-phosphate + H2O <=> 2-Dehydro-3-deoxy-D-arabino-heptonate 7-phosphate + Orthophosphate (R01826, EC 2.5.1.54). Catalysed by 3-deoxy-7-phosphoheptulonate synthase: HBZC1_15750.
2. 2-Dehydro-3-deoxy-D-arabino-heptonate 7-phosphate <=> 3-Dehydroquinate. 2-Dehydro-3-deoxy-D-arabino-heptonate 7-phosphate <=> 3-Dehydroquinate + Orthophosphate (R03083, EC 4.2.3.4). Catalysed by 3-dehydroquinate synthase: HBZC1_06160.
3. 3-Dehydroquinate <=> 3-Dehydroshikimate. 3-Dehydroquinate <=> 3-Dehydroshikimate + H2O (R03084, EC 4.2.1.10). Catalysed by 3-dehydroquinate dehydratase II: HBZC1_05730.
4. 3-Dehydroshikimate <=> Shikimate. Shikimate + NADP+ <=> 3-Dehydroshikimate + NADPH + H+ (R02413, EC 1.1.1.25). Catalysed by shikimate dehydrogenase: HBZC1_00370.
5. Shikimate <=> Shikimate 3-phosphate. ATP + Shikimate <=> ADP + Shikimate 3-phosphate (R02412, EC 2.7.1.71). Catalysed by shikimate kinase: HBZC1_15280.
6. Shikimate 3-phosphate <=> 5-O-(1-Carboxyvinyl)-3-phosphoshikimate. Phosphoenolpyruvate + Shikimate 3-phosphate <=> Orthophosphate + 5-O-(1-Carboxyvinyl)-3-phosphoshikimate (R03460, EC 2.5.1.19). Catalysed by 3-phosphoshikimate 1-carboxyvinyltransferase: HBZC1_13020.
7. 5-O-(1-Carboxyvinyl)-3-phosphoshikimate <=> Chorismate. 5-O-(1-Carboxyvinyl)-3-phosphoshikimate <=> Chorismate + Orthophosphate (R01714, EC 4.2.3.5). Catalysed by chorismate synthase: HBZC1_05890.

## Citrate cycle, first carbon oxidation, oxaloacetate => 2-oxoglutarate (module M00010, complete in this genome)
1. Oxaloacetate + Acetyl-CoA <=> Citrate. Citrate + CoA <=> Acetyl-CoA + H2O + Oxaloacetate (R00351, EC 2.3.3.1, 2.3.3.5). Catalysed by citrate synthase: HBZC1_05600; 2-methylcitrate synthase: HBZC1_01560.
2. Citrate <=> Isocitrate. Citrate <=> cis-Aconitate + H2O (R01325, EC 4.2.1.3). Catalysed by aconitate hydratase 2 / 2-methylisocitrate dehydratase: HBZC1_06010. Then: Isocitrate <=> cis-Aconitate + H2O (R01900, EC 4.2.1.3). Catalysed by aconitate hydratase 2 / 2-methylisocitrate dehydratase: HBZC1_06010. Alternatively: Citrate <=> Isocitrate (R01324, EC 4.2.1.3). Catalysed by aconitate hydratase 2 / 2-methylisocitrate dehydratase: HBZC1_06010.
3. Isocitrate <=> 2-Oxoglutarate. Isocitrate + NADP+ <=> Oxalosuccinate + NADPH + H+ (R01899, EC 1.1.1.42). Catalysed by isocitrate dehydrogenase: HBZC1_05610. Then: Oxalosuccinate <=> 2-Oxoglutarate + CO2 (R00268, EC 1.1.1.42). Catalysed by isocitrate dehydrogenase: HBZC1_05610. Alternatively: Isocitrate + NADP+ <=> 2-Oxoglutarate + CO2 + NADPH + H+ (R00267, EC 1.1.1.42). Catalysed by isocitrate dehydrogenase: HBZC1_05610.

## UDP-MurNAc biosynthesis, Fru-6P => UDP-MurNAc (module M00995, complete in this genome)
1. D-Fructose 6-phosphate <=> D-Glucosamine 6-phosphate. L-Glutamine + D-Fructose 6-phosphate <=> L-Glutamate + D-Glucosamine 6-phosphate (R00768, EC 2.6.1.16). Catalysed by glutamine---fructose-6-phosphate transaminase (isomerizing): HBZC1_12770.
2. D-Glucosamine 6-phosphate <=> alpha-D-Glucosamine 1-phosphate. alpha-D-Glucosamine 1-phosphate <=> D-Glucosamine 6-phosphate (R02060, EC 5.4.2.10). Catalysed by phosphoglucosamine mutase: HBZC1_06660.
3. alpha-D-Glucosamine 1-phosphate <=> N-Acetyl-alpha-D-glucosamine 1-phosphate. Acetyl-CoA + alpha-D-Glucosamine 1-phosphate <=> CoA + N-Acetyl-alpha-D-glucosamine 1-phosphate (R05332, EC 2.3.1.157). Catalysed by bifunctional UDP-N-acetylglucosamine pyrophosphorylase / glucosamine-1-phosphate N-acetyltransferase: HBZC1_14100.
4. N-Acetyl-alpha-D-glucosamine 1-phosphate <=> UDP-N-acetyl-alpha-D-glucosamine. UTP + N-Acetyl-alpha-D-glucosamine 1-phosphate <=> Diphosphate + UDP-N-acetyl-alpha-D-glucosamine (R00416, EC 2.7.7.23). Catalysed by bifunctional UDP-N-acetylglucosamine pyrophosphorylase / glucosamine-1-phosphate N-acetyltransferase: HBZC1_14100.
5. UDP-N-acetyl-alpha-D-glucosamine <=> UDP-N-acetyl-3-(1-carboxyvinyl)-D-glucosamine. Phosphoenolpyruvate + UDP-N-acetyl-alpha-D-glucosamine <=> UDP-N-acetyl-3-(1-carboxyvinyl)-D-glucosamine + Orthophosphate (R00660, EC 2.5.1.7). Catalysed by UDP-N-acetylglucosamine 1-carboxyvinyltransferase: HBZC1_05190.
6. UDP-N-acetyl-3-(1-carboxyvinyl)-D-glucosamine <=> UDP-N-acetylmuramate. UDP-N-acetylmuramate + NAD+ <=> UDP-N-acetyl-3-(1-carboxyvinyl)-D-glucosamine + NADH + H+ (R03191, EC 1.3.1.98). Catalysed by UDP-N-acetylmuramate dehydrogenase: HBZC1_02720. Alternatively: UDP-N-acetylmuramate + NADP+ <=> UDP-N-acetyl-3-(1-carboxyvinyl)-D-glucosamine + NADPH + H+ (R03192, EC 1.3.1.98). Catalysed by UDP-N-acetylmuramate dehydrogenase: HBZC1_02720.

## Tryptophan biosynthesis, chorismate => tryptophan (module M00023, complete in this genome)
1. Chorismate <=> Anthranilate. Chorismate + Ammonia <=> Anthranilate + Pyruvate + H2O (R00985, EC 4.1.3.27). Catalysed by anthranilate synthase component I: HBZC1_14270; anthranilate synthase component II: HBZC1_14260. Alternatively: Chorismate + L-Glutamine <=> Anthranilate + Pyruvate + L-Glutamate (R00986, EC 4.1.3.27). Catalysed by anthranilate synthase component I: HBZC1_14270; anthranilate synthase component II: HBZC1_14260.
2. Anthranilate <=> N-(5-Phospho-D-ribosyl)anthranilate. N-(5-Phospho-D-ribosyl)anthranilate + Diphosphate <=> Anthranilate + 5-Phospho-alpha-D-ribose 1-diphosphate (R01073, EC 2.4.2.18). Catalysed by anthranilate phosphoribosyltransferase: HBZC1_14250.
3. N-(5-Phospho-D-ribosyl)anthranilate <=> 1-(2-Carboxyphenylamino)-1-deoxy-D-ribulose 5-phosphate (R03509, EC 5.3.1.24). Catalysed by indole-3-glycerol phosphate synthase / phosphoribosylanthranilate isomerase: HBZC1_14240.
4. 1-(2-Carboxyphenylamino)-1-deoxy-D-ribulose 5-phosphate <=> Indoleglycerol phosphate. 1-(2-Carboxyphenylamino)-1-deoxy-D-ribulose 5-phosphate <=> Indoleglycerol phosphate + CO2 + H2O (R03508, EC 4.1.1.48). Catalysed by indole-3-glycerol phosphate synthase: HBZC1_03670; indole-3-glycerol phosphate synthase / phosphoribosylanthranilate isomerase: HBZC1_14240.
5. Indoleglycerol phosphate <=> L-Tryptophan. L-Serine + Indoleglycerol phosphate <=> L-Tryptophan + D-Glyceraldehyde 3-phosphate + H2O (R02722, EC 4.2.1.20). Catalysed by tryptophan synthase alpha chain: HBZC1_14220; tryptophan synthase beta chain: HBZC1_14230, HBZC1_14980.

## Threonine biosynthesis, aspartate => homoserine => threonine (module M00018, complete in this genome)
1. L-Aspartate <=> 4-Phospho-L-aspartate. Reaction R00480 (HBZC1_13840), as in step 1 of module M00016.
2. 4-Phospho-L-aspartate <=> L-Aspartate 4-semialdehyde. Reaction R02291 (HBZC1_06940), as in step 2 of module M00016.
3. L-Aspartate 4-semialdehyde <=> L-Homoserine. L-Homoserine + NAD+ <=> L-Aspartate 4-semialdehyde + NADH + H+ (R01773, EC 1.1.1.3). Catalysed by homoserine dehydrogenase: HBZC1_16340. Alternatively: L-Homoserine + NADP+ <=> L-Aspartate 4-semialdehyde + NADPH + H+ (R01775, EC 1.1.1.3). Catalysed by homoserine dehydrogenase: HBZC1_16340.
4. L-Homoserine <=> O-Phospho-L-homoserine. ATP + L-Homoserine <=> ADP + O-Phospho-L-homoserine (R01771, EC 2.7.1.39). Catalysed by homoserine kinase: HBZC1_06320.
5. O-Phospho-L-homoserine <=> L-Threonine. O-Phospho-L-homoserine + H2O <=> L-Threonine + Orthophosphate (R01466, EC 4.2.3.1). Catalysed by threonine synthase: HBZC1_05430.

## Pyrimidine deoxyribonucleotide biosynthesis, UDP => dTTP (module M00938, complete in this genome)
1. UDP <=> dUDP. Reaction R02018 (HBZC1_18480, HBZC1_15600), as in step 7 of module M00053.
2. dUDP <=> dUTP. Reaction R02331 (HBZC1_12430), as in step 8 of module M00053.
3. dUTP <=> dUMP. dUTP + H2O <=> dUMP + Diphosphate (R02100, EC 3.6.1.23). Catalysed by dUTP diphosphatase: HBZC1_18620.
4. dUMP <=> dTMP. 5,10-Methylenetetrahydrofolate + dUMP + NADPH + H+ <=> Tetrahydrofolate + dTMP + NADP+ (R06613, EC 2.1.1.148). Catalysed by thymidylate synthase (FAD): HBZC1_16490.
5. dTMP <=> dTDP. ATP + dTMP <=> ADP + dTDP (R02094, EC 2.7.4.9). Catalysed by dTMP kinase: HBZC1_13760.
6. dTDP <=> dTTP. ATP + dTDP <=> ADP + dTTP (R02093, EC 2.7.4.6). Catalysed by nucleoside-diphosphate kinase: HBZC1_12430.

## CMP-Pse5Ac7Ac biosynthesis, UDP-GlcNAc => CMP-Pse5Ac7Ac (module M01007, complete in this genome)
1. UDP-N-acetyl-alpha-D-glucosamine <=> UDP-2-acetamido-2,6-dideoxy-beta-L-arabino-hexos-4-ulose. UDP-N-acetyl-alpha-D-glucosamine <=> UDP-2-acetamido-2,6-dideoxy-beta-L-arabino-hexos-4-ulose + H2O (R09697, EC 4.2.1.115). Catalysed by UDP-N-acetylglucosamine 4,6-dehydratase: HBZC1_08130.
2. UDP-2-acetamido-2,6-dideoxy-beta-L-arabino-hexos-4-ulose <=> UDP-4-amino-4,6-dideoxy-N-acetyl-beta-L-altrosamine. UDP-4-amino-4,6-dideoxy-N-acetyl-beta-L-altrosamine + 2-Oxoglutarate <=> UDP-2-acetamido-2,6-dideoxy-beta-L-arabino-hexos-4-ulose + L-Glutamate (R09825, EC 2.6.1.92). Catalysed by UDP-4-amino-4,6-dideoxy-L-N-acetyl-beta-L-altrosamine transaminase: HBZC1_14300.
3. UDP-4-amino-4,6-dideoxy-N-acetyl-beta-L-altrosamine <=> UDP-2,4-bis(acetamido)-2,4,6-trideoxy-beta-L-altropyranose. UDP-4-amino-4,6-dideoxy-N-acetyl-beta-L-altrosamine + Acetyl-CoA <=> UDP-2,4-bis(acetamido)-2,4,6-trideoxy-beta-L-altropyranose + CoA (R09842, EC 2.3.1.202). Catalysed by UDP-4-amino-4,6-dideoxy-N-acetyl-beta-L-altrosamine N-acetyltransferase: HBZC1_10960.
4. UDP-2,4-bis(acetamido)-2,4,6-trideoxy-beta-L-altropyranose <=> 2,4-Bis(acetamido)-2,4,6-trideoxy-beta-L-altropyranose. UDP-2,4-bis(acetamido)-2,4,6-trideoxy-beta-L-altropyranose + H2O <=> 2,4-Bis(acetamido)-2,4,6-trideoxy-beta-L-altropyranose + UDP (R09834, EC 3.6.1.57). Catalysed by UDP-2,4-diacetamido-2,4,6-trideoxy-beta-L-altropyranose hydrolase: HBZC1_10950.
5. 2,4-Bis(acetamido)-2,4,6-trideoxy-beta-L-altropyranose <=> Pseudaminic acid. 2,4-Bis(acetamido)-2,4,6-trideoxy-beta-L-altropyranose + Phosphoenolpyruvate + H2O <=> Pseudaminic acid + Orthophosphate (R09841, EC 2.5.1.97). Catalysed by pseudaminic acid synthase: HBZC1_10970.
6. Pseudaminic acid <=> CMP-pseudaminic acid. Pseudaminic acid + CTP <=> CMP-pseudaminic acid + Diphosphate (R09843, EC 2.7.7.81). Catalysed by pseudaminic acid cytidylyltransferase: HBZC1_10930.

## Guanine ribonucleotide biosynthesis, IMP => GDP,GTP (module M00050, complete in this genome)
1. IMP <=> Xanthosine 5'-phosphate. IMP + NAD+ + H2O <=> Xanthosine 5'-phosphate + NADH + H+ (R01130, EC 1.1.1.205). Catalysed by IMP dehydrogenase: HBZC1_08710.
2. Xanthosine 5'-phosphate <=> GMP. ATP + Xanthosine 5'-phosphate + Ammonia <=> AMP + Diphosphate + GMP (R01230, EC 6.3.5.2). Catalysed by GMP synthase (glutamine-hydrolysing): HBZC1_06860. Alternatively: ATP + Xanthosine 5'-phosphate + L-Glutamine + H2O <=> AMP + Diphosphate + GMP + L-Glutamate (R01231, EC 6.3.5.2). Catalysed by GMP synthase (glutamine-hydrolysing): HBZC1_06860.
3. GMP <=> GDP. ATP + GMP <=> ADP + GDP (R00332, EC 2.7.4.8). Catalysed by guanylate kinase: HBZC1_10880.
4. GDP <=> GTP. ATP + GDP <=> ADP + GTP (R00330, EC 2.7.4.6). Catalysed by nucleoside-diphosphate kinase: HBZC1_12430.

## Pyrimidine ribonucleotide biosynthesis, UMP => UDP/UTP,CDP/CTP (module M00052, complete in this genome)
1. UMP <=> UDP. ATP + UMP <=> ADP + UDP (R00158, EC 2.7.4.22). Catalysed by uridylate kinase: HBZC1_06090.
2. UDP <=> UTP. ATP + UDP <=> ADP + UTP (R00156, EC 2.7.4.6). Catalysed by nucleoside-diphosphate kinase: HBZC1_12430.
3. UTP <=> CTP. ATP + UTP + Ammonia <=> ADP + Orthophosphate + CTP (R00571, EC 6.3.4.2). Catalysed by CTP synthase: HBZC1_07410. Alternatively: ATP + UTP + L-Glutamine + H2O <=> ADP + Orthophosphate + CTP + L-Glutamate (R00573, EC 6.3.4.2). Catalysed by CTP synthase: HBZC1_07410.
4. CTP <=> CDP. ATP + CDP <=> ADP + CTP (R00570, EC 2.7.4.6). Catalysed by nucleoside-diphosphate kinase: HBZC1_12430.

## ADP-LDmanHep biosynthesis, sedoheptulose-7P => ADP-LDmanHep (module M00064, complete in this genome)
1. Sedoheptulose 7-phosphate <=> D-glycero-beta-D-manno-Heptose 7-phosphate (R05645, EC 5.3.1.28). Catalysed by D-sedoheptulose 7-phosphate isomerase: HBZC1_18540.
2. D-glycero-beta-D-manno-Heptose 7-phosphate <=> D-glycero-beta-D-manno-Heptose 1,7-bisphosphate. ATP + D-glycero-beta-D-manno-Heptose 7-phosphate <=> ADP + D-glycero-beta-D-manno-Heptose 1,7-bisphosphate (R05646, EC 2.7.1.167). Catalysed by D-beta-D-heptose 7-phosphate kinase / D-beta-D-heptose 1-phosphate adenosyltransferase: HBZC1_18550.
3. D-glycero-beta-D-manno-Heptose 1,7-bisphosphate <=> D-glycero-beta-D-manno-Heptose 1-phosphate. D-glycero-beta-D-manno-Heptose 1,7-bisphosphate + H2O <=> D-glycero-beta-D-manno-Heptose 1-phosphate + Orthophosphate (R05647, EC 3.1.3.82). Catalysed by D-glycero-D-manno-heptose 1,7-bisphosphate phosphatase: HBZC1_18570.
4. D-glycero-beta-D-manno-Heptose 1-phosphate <=> ADP-D-glycero-beta-D-manno-heptose. ATP + D-glycero-beta-D-manno-Heptose 1-phosphate <=> Diphosphate + ADP-D-glycero-beta-D-manno-heptose (R05644, EC 2.7.7.70). Catalysed by D-beta-D-heptose 7-phosphate kinase / D-beta-D-heptose 1-phosphate adenosyltransferase: HBZC1_18550.
5. ADP-D-glycero-beta-D-manno-heptose <=> ADP-L-glycero-beta-D-manno-heptose (R05176, EC 5.1.3.20). Catalysed by ADP-L-glycero-D-manno-heptose 6-epimerase: HBZC1_18560.

## Pentose phosphate pathway, non-oxidative phase, fructose-6P => ribose-5P (module M00007, complete in this genome)
1. D-Fructose 6-phosphate + D-Glyceraldehyde 3-phosphate <=> D-Erythrose 4-phosphate + D-Xylulose 5-phosphate (R01067, EC 2.2.1.1). Catalysed by transketolase: HBZC1_08730, HBZC1_11790.
2. D-Erythrose 4-phosphate + D-Fructose 6-phosphate <=> Sedoheptulose 7-phosphate + D-Glyceraldehyde 3-phosphate. Sedoheptulose 7-phosphate + D-Glyceraldehyde 3-phosphate <=> D-Erythrose 4-phosphate + D-Fructose 6-phosphate (R08575, EC 2.2.1.2). Catalysed by transaldolase: HBZC1_07630.
3. Sedoheptulose 7-phosphate + D-Glyceraldehyde 3-phosphate <=> D-Ribose 5-phosphate + D-Xylulose 5-phosphate (R01641, EC 2.2.1.1). Catalysed by transketolase: HBZC1_08730, HBZC1_11790.
4. D-Xylulose 5-phosphate <=> D-Ribulose 5-phosphate. D-Ribulose 5-phosphate <=> D-Xylulose 5-phosphate (R01529, EC 5.1.3.1). Catalysed by ribulose-phosphate 3-epimerase: HBZC1_03800.
5. D-Ribulose 5-phosphate <=> D-Ribose 5-phosphate. D-Ribose 5-phosphate <=> D-Ribulose 5-phosphate (R01056, EC 5.3.1.6). Catalysed by ribose 5-phosphate isomerase B: HBZC1_03320.

## Coenzyme A biosynthesis, pantothenate => CoA (module M00120, complete in this genome)
1. Pantothenate <=> D-4'-Phosphopantothenate. ATP + Pantothenate <=> ADP + D-4'-Phosphopantothenate (R03018, EC 2.7.1.33). Catalysed by type III pantothenate kinase: HBZC1_18590.
2. D-4'-Phosphopantothenate <=> (R)-4'-Phosphopantothenoyl-L-cysteine. CTP + D-4'-Phosphopantothenate + L-Cysteine <=> CMP + Diphosphate + (R)-4'-Phosphopantothenoyl-L-cysteine (R04231, EC 6.3.2.5). Catalysed by phosphopantothenoylcysteine decarboxylase / phosphopantothenate---cysteine ligase: HBZC1_08140.
3. (R)-4'-Phosphopantothenoyl-L-cysteine <=> Pantetheine 4'-phosphate. (R)-4'-Phosphopantothenoyl-L-cysteine <=> Pantetheine 4'-phosphate + CO2 (R03269, EC 4.1.1.36). Catalysed by phosphopantothenoylcysteine decarboxylase / phosphopantothenate---cysteine ligase: HBZC1_08140.
4. Pantetheine 4'-phosphate <=> Dephospho-CoA. ATP + Pantetheine 4'-phosphate <=> Diphosphate + Dephospho-CoA (R03035, EC 2.7.7.3). Catalysed by pantetheine-phosphate adenylyltransferase: HBZC1_13750.
5. Dephospho-CoA <=> CoA. ATP + Dephospho-CoA <=> ADP + CoA (R00130, EC 2.7.1.24). Catalysed by dephospho-CoA kinase: HBZC1_08060.

## Biotin biosynthesis, pimeloyl-ACP/CoA => biotin (module M00123, complete in this genome)
1. Pimeloyl-[acyl-carrier protein] <=> 8-Amino-7-oxononanoate. Pimeloyl-[acyl-carrier protein] + L-Alanine <=> 8-Amino-7-oxononanoate + Acyl-carrier protein + CO2 (R10124, EC 2.3.1.47). Catalysed by 8-amino-7-oxononanoate synthase: HBZC1_11000.
2. New starting compound: Pimeloyl-CoA <=> 8-Amino-7-oxononanoate. Pimeloyl-CoA + L-Alanine <=> 8-Amino-7-oxononanoate + CoA + CO2 (R03210, EC 2.3.1.47). Catalysed by 8-amino-7-oxononanoate synthase: HBZC1_11000.
3. 8-Amino-7-oxononanoate <=> 7,8-Diaminononanoate. S-Adenosyl-L-methionine + 8-Amino-7-oxononanoate <=> S-Adenosyl-4-methylthio-2-oxobutanoate + 7,8-Diaminononanoate (R03231, EC 2.6.1.62). Catalysed by adenosylmethionine---8-amino-7-oxononanoate aminotransferase: HBZC1_06100.
4. 7,8-Diaminononanoate <=> Dethiobiotin. ATP + 7,8-Diaminononanoate + CO2 <=> ADP + Orthophosphate + Dethiobiotin (R03182, EC 6.3.3.3). Catalysed by dethiobiotin synthetase: HBZC1_05250.
5. Dethiobiotin <=> Biotin. Dethiobiotin + Sulfur donor + 2 S-Adenosyl-L-methionine + 2 e- + 2 H+ <=> Biotin + 2 L-Methionine + 2 5'-Deoxyadenosine (R01078, EC 2.8.1.6). Catalysed by biotin synthase: HBZC1_07300.

## KDO2-lipid A modification pathway (module M00867, complete in this genome)
1. H. pylori KDO2-lipid A <=> 1-Dephospho-KDO2-lipid A. H. pylori KDO2-lipid A + H2O <=> 1-Dephospho-KDO2-lipid A + Orthophosphate (R12201, EC 3.1.3.-). Catalysed by lipid A 1-phosphatase: HBZC1_05580.
2. 1-Dephospho-KDO2-lipid A <=> 1-PEtN-KDO2-lipid A. Phosphatidylethanolamine + 1-Dephospho-KDO2-lipid A <=> Diacylglycerol + 1-PEtN-KDO2-lipid A (R12202, EC 2.7.8.43). Catalysed by lipid A ethanolaminephosphotransferase: HBZC1_05590.
3. 1-PEtN-KDO2-lipid A <=> 1-PEtN-KDO-lipid A. 1-PEtN-KDO2-lipid A + H2O <=> 1-PEtN-KDO-lipid A + 3-Deoxy-D-manno-octulosonate (R12219, EC 3.2.1.144). Catalysed by 3-deoxy-D-manno-octulosonic acid-hydrolase: HBZC1_15940; 3-deoxy-D-manno-octulosonic acid-hydrolase: HBZC1_15950.
4. 1-PEtN-KDO-lipid A <=> 4'-Dephosphorylated 1-PEtN-KDO-lipid A. 1-PEtN-KDO-lipid A + H2O <=> 4'-Dephosphorylated 1-PEtN-KDO-lipid A + Orthophosphate (R12203, EC 3.1.3.-). Catalysed by lipid A 4'-phosphatase: HBZC1_06600.
5. 4'-Dephosphorylated 1-PEtN-KDO-lipid A <=> H. pylori KDO-lipid A. 4'-Dephosphorylated 1-PEtN-KDO-lipid A + H2O <=> H. pylori KDO-lipid A + (R)-3-(Tetradecanoyloxy)hexadecanoic acid (R12204, EC 3.1.1.-). Catalysed by lipid A 3-O-deacylase: HBZC1_08470, HBZC1_10580.

## Molybdenum cofactor biosynthesis, GTP => molybdenum cofactor (module M00880, complete in this genome)
1. GTP <=> (8S)-3',8-Cyclo-7,8-dihydroguanosine 5'-triphosphate. GTP + S-Adenosyl-L-methionine + Reduced acceptor <=> (8S)-3',8-Cyclo-7,8-dihydroguanosine 5'-triphosphate + 5'-Deoxyadenosine + L-Methionine + Acceptor (R09394, EC 4.1.99.22). Catalysed by GTP 3',8-cyclase: HBZC1_18290.
2. (8S)-3',8-Cyclo-7,8-dihydroguanosine 5'-triphosphate <=> Precursor Z. (8S)-3',8-Cyclo-7,8-dihydroguanosine 5'-triphosphate + H2O <=> Precursor Z + Diphosphate (R11372, EC 4.6.1.17). Catalysed by cyclic pyranopterin monophosphate synthase: HBZC1_07080.
3. Precursor Z <=> Molybdopterin. Precursor Z + 2 Thiocarboxy-[sulfur-carrier protein] <=> Molybdopterin + 2 Sulfur-carrier protein (R09395, EC 2.8.1.12). Catalysed by molybdopterin synthase catalytic subunit: HBZC1_07050.
4. Molybdopterin <=> Adenylated molybdopterin. ATP + Molybdopterin <=> Diphosphate + Adenylated molybdopterin (R09726, EC 2.7.7.75). Catalysed by molybdopterin adenylyltransferase: HBZC1_07070.
5. Adenylated molybdopterin <=> Molybdoenzyme molybdenum cofactor. Adenylated molybdopterin + Molybdate <=> Molybdoenzyme molybdenum cofactor + AMP + H2O (R09735, EC 2.10.1.1). Catalysed by molybdopterin molybdotransferase: HBZC1_06840.

## Menaquinone biosynthesis, modified futalosine pathway (module M00931, complete in this genome)
1. Chorismate <=> 3-[(1-Carboxyvinyl)oxy]benzoate. Chorismate <=> 3-[(1-Carboxyvinyl)oxy]benzoate + H2O (R10666, EC 4.2.1.151). Catalysed by chorismate dehydratase: HBZC1_06020.
2. 3-[(1-Carboxyvinyl)oxy]benzoate <=> 6-Amino-6-deoxyfutalosine. S-Adenosyl-L-methionine + 3-[(1-Carboxyvinyl)oxy]benzoate + H2O <=> 6-Amino-6-deoxyfutalosine + L-Methionine + HCO3- (R10667, EC 2.5.1.120). Catalysed by aminodeoxyfutalosine synthase: HBZC1_18300.
3. 6-Amino-6-deoxyfutalosine <=> Dehypoxanthine futalosine. 6-Amino-6-deoxyfutalosine + H2O <=> Dehypoxanthine futalosine + Adenine (R10668, EC 3.2.2.30). Catalysed by adenosylhomocysteine/aminodeoxyfutalosine nucleosidase: HBZC1_03560.
4. Dehypoxanthine futalosine <=> Cyclic dehypoxanthine futalosine. Dehypoxanthine futalosine + S-Adenosyl-L-methionine <=> Cyclic dehypoxanthine futalosine + 5'-Deoxyadenosine + L-Methionine (R08588, EC 1.21.98.1). Catalysed by cyclic dehypoxanthinyl futalosine synthase: HBZC1_18320.
5. Cyclic dehypoxanthine futalosine <=> 1,4-Dihydroxy-6-naphthoate. Cyclic dehypoxanthine futalosine <=> 1,4-Dihydroxy-6-naphthoate + Glycerone (R08589, EC 4.1.99.29). Catalysed by 5,8-dihydroxy-2-naphthoate synthase: HBZC1_18240.

## UDP-ManNAc3NAcA biosynthesis, UDP-GlcNAc => UDP-ManNAc3NAcA (module M01035, complete in this genome)
1. UDP-N-acetyl-alpha-D-glucosamine <=> UDP-N-acetyl-2-amino-2-deoxy-D-glucuronate. UDP-N-acetyl-alpha-D-glucosamine + 2 NAD+ + H2O <=> UDP-N-acetyl-2-amino-2-deoxy-D-glucuronate + 2 NADH + 2 H+ (R00421, EC 1.1.1.136). Catalysed by UDP-N-acetyl-D-glucosamine/UDP-N-acetyl-D-galactosamine dehydrogenase: HBZC1_15170.
2. UDP-N-acetyl-2-amino-2-deoxy-D-glucuronate <=> UDP-2-acetamido-2-deoxy-alpha-D-ribo-hex-3-uluronate. UDP-N-acetyl-2-amino-2-deoxy-D-glucuronate + NAD+ <=> UDP-2-acetamido-2-deoxy-alpha-D-ribo-hex-3-uluronate + NADH + H+ (R10140, EC 1.1.1.335). Catalysed by UDP-N-acetyl-2-amino-2-deoxyglucuronate dehydrogenase: HBZC1_15200.
3. UDP-2-acetamido-2-deoxy-alpha-D-ribo-hex-3-uluronate <=> UDP-2-acetamido-3-amino-2,3-dideoxy-alpha-D-glucuronate. UDP-2-acetamido-2-deoxy-alpha-D-ribo-hex-3-uluronate + L-Glutamate <=> UDP-2-acetamido-3-amino-2,3-dideoxy-alpha-D-glucuronate + 2-Oxoglutarate (R10141, EC 2.6.1.98). Catalysed by UDP-2-acetamido-2-deoxy-ribo-hexuluronate aminotransferase: HBZC1_15180.
4. UDP-2-acetamido-3-amino-2,3-dideoxy-alpha-D-glucuronate <=> UDP-2,3-diacetamido-2,3-dideoxy-alpha-D-glucuronate. Acetyl-CoA + UDP-2-acetamido-3-amino-2,3-dideoxy-alpha-D-glucuronate <=> CoA + UDP-2,3-diacetamido-2,3-dideoxy-alpha-D-glucuronate (R10100, EC 2.3.1.201). Catalysed by UDP-2-acetamido-3-amino-2,3-dideoxy-glucuronate N-acetyltransferase: HBZC1_15190.
5. UDP-2,3-diacetamido-2,3-dideoxy-alpha-D-glucuronate <=> UDP-2,3-diacetamido-2,3-dideoxy-alpha-D-mannuronate (R09600, EC 5.1.3.23). Catalysed by UDP-GlcNAc3NAcA epimerase: HBZC1_15210.

## GABA (gamma-Aminobutyrate) shunt (module M00027, complete in this genome)
1. L-Glutamate <=> 4-Aminobutanoate. L-Glutamate <=> 4-Aminobutanoate + CO2 (R00261, EC 4.1.1.15). Catalysed by glutamate decarboxylase: HBZC1_04360.
2. 4-Aminobutanoate <=> Succinate semialdehyde. 4-Aminobutanoate + 2-Oxoglutarate <=> Succinate semialdehyde + L-Glutamate (R01648, EC 2.6.1.19). Catalysed by 4-aminobutyrate aminotransferase: HBZC1_12340.
3. Succinate semialdehyde <=> Succinate. Succinate semialdehyde + NAD+ + H2O <=> Succinate + NADH + H+ (R00713, EC 1.2.1.16). Catalysed by succinate-semialdehyde dehydrogenase / glutarate-semialdehyde dehydrogenase: HBZC1_12330. Alternatively: Succinate semialdehyde + NADP+ + H2O <=> Succinate + NADPH + H+ (R00714, EC 1.2.1.16, 1.2.1.79). Catalysed by succinate-semialdehyde dehydrogenase / glutarate-semialdehyde dehydrogenase: HBZC1_12330.

## Adenine ribonucleotide biosynthesis, IMP => ADP,ATP (module M00049, complete in this genome)
1. IMP <=> N6-(1,2-Dicarboxyethyl)-AMP. GTP + IMP + L-Aspartate <=> GDP + Orthophosphate + N6-(1,2-Dicarboxyethyl)-AMP (R01135, EC 6.3.4.4). Catalysed by adenylosuccinate synthase: HBZC1_03470.
2. N6-(1,2-Dicarboxyethyl)-AMP <=> AMP. N6-(1,2-Dicarboxyethyl)-AMP <=> Fumarate + AMP (R01083, EC 4.3.2.2). Catalysed by adenylosuccinate lyase: HBZC1_16230.
3. AMP <=> ADP. ATP + AMP <=> 2 ADP (R00127, EC 2.7.4.3). Catalysed by adenylate kinase: HBZC1_14430.
4. ADP <=> ATP. ATP + NDP <=> ADP + Nucleoside triphosphate (R00331, EC 2.7.4.6). Catalysed by nucleoside-diphosphate kinase: HBZC1_12430.

## CMP-KDO biosynthesis, ribulose-5P => CMP-KDO (module M00063, complete in this genome)
1. D-Ribulose 5-phosphate <=> D-Arabinose 5-phosphate. D-Arabinose 5-phosphate <=> D-Ribulose 5-phosphate (R01530, EC 5.3.1.13). Catalysed by arabinose-5-phosphate isomerase: HBZC1_12750.
2. D-Arabinose 5-phosphate <=> 3-Deoxy-D-manno-octulosonate 8-phosphate. 3-Deoxy-D-manno-octulosonate 8-phosphate + Orthophosphate <=> Phosphoenolpyruvate + D-Arabinose 5-phosphate + H2O (R03254, EC 2.5.1.55). Catalysed by 2-dehydro-3-deoxyphosphooctonate aldolase (KDO 8-P synthase): HBZC1_07260.
3. 3-Deoxy-D-manno-octulosonate 8-phosphate <=> 3-Deoxy-D-manno-octulosonate. 3-Deoxy-D-manno-octulosonate 8-phosphate + H2O <=> 3-Deoxy-D-manno-octulosonate + Orthophosphate (R03350, EC 3.1.3.45). Catalysed by 3-deoxy-D-manno-octulosonate 8-phosphate phosphatase (KDO 8-P phosphatase): HBZC1_07590.
4. 3-Deoxy-D-manno-octulosonate <=> CMP-3-deoxy-D-manno-octulosonate. CTP + 3-Deoxy-D-manno-octulosonate <=> Diphosphate + CMP-3-deoxy-D-manno-octulosonate (R03351, EC 2.7.7.38). Catalysed by 3-deoxy-manno-octulosonate cytidylyltransferase (CMP-KDO synthetase): HBZC1_06190.

## Entner-Doudoroff pathway, glucose-6P => glyceraldehyde-3P + pyruvate (module M00008, complete in this genome)
1. beta-D-Glucose 6-phosphate <=> D-Glucono-1,5-lactone 6-phosphate. beta-D-Glucose 6-phosphate + NADP+ <=> D-Glucono-1,5-lactone 6-phosphate + NADPH + H+ (R02736, EC 1.1.1.363, 1.1.1.49). Catalysed by glucose-6-phosphate 1-dehydrogenase: HBZC1_13370.
2. D-Glucono-1,5-lactone 6-phosphate <=> 6-Phospho-D-gluconate. D-Glucono-1,5-lactone 6-phosphate + H2O <=> 6-Phospho-D-gluconate (R02035, EC 3.1.1.31). Catalysed by 6-phosphogluconolactonase: HBZC1_13380.
3. 6-Phospho-D-gluconate <=> 2-Dehydro-3-deoxy-6-phospho-D-gluconate. 6-Phospho-D-gluconate <=> 2-Dehydro-3-deoxy-6-phospho-D-gluconate + H2O (R02036, EC 4.2.1.12). Catalysed by phosphogluconate dehydratase: HBZC1_13360.
4. 2-Dehydro-3-deoxy-6-phospho-D-gluconate <=> D-Glyceraldehyde 3-phosphate + Pyruvate (R05605, EC 4.1.2.14). Catalysed by 2-dehydro-3-deoxyphosphogluconate aldolase / (4S)-4-hydroxy-2-oxoglutarate aldolase: HBZC1_13350.
